Organism: Mus musculus
Category: Metabolite Pathway / Metabolic

Description
A triglyceride (TG, triacylglycerol, TAG, or triacylglyceride) is an ester derived from glycerol and three fatty acids. Triglycerides are the main constituents of body fat in humans and other animals, as well as vegetable fat. They are also present in the blood to enable the bidirectional transference of adipose fat and blood glucose from the liver, and are a major component of human skin oils (Wikipedia). De novo biosynthesis of triglycerides is also known as the phosphatidic acid pathway, and it is mainly associated with the liver and adipose tissue. All membrane-localized enzymes are coloured dark green in the image. First, dihydroxyacetone phosphate (or glycerone phosphate) from glycolysis is used by the cytosolic enzyme glycerol-3-phosphate dehydrogenase [NAD(+)] to synthesize sn-glycerol 3-phosphate. Second, the mitochondrial outer membrane enzyme glycerol-3-phosphate acyltransferase esterifies an acyl-group to the sn-1 position of sn-glycerol 3-phosphate to form 1-acyl-sn-glycerol 3-phosphate (lysophosphatidic acid or LPA). The next three steps are localized to the endoplasmic reticulum membrane. The enzyme 1-acyl-sn-glycerol-3-phosphate acyltransferase converts LPA into phosphatidic acid (1,2-diacyl-sn-glycerol 3-phosphate) by esterifying an acyl-group to the sn-2 position of the glycerol backbone. Next, magnesium-dependent phosphatidate phosphatase catalyzes the conversion of phosphatidic acid into diacylglycerol. Last, the enzyme diacylglycerol O-acyltransferase synthesizes triacylglycerol from diacylglycerol and a fatty acyl-CoA.

Steps
1. NADH + Dihydroxyacetone phosphate + Hydrogen Ion => NAD + Glycerol 3-phosphate; enzyme: Glycerol-3-phosphate dehydrogenase [NAD(+)], cytoplasmic (Gpd1)
2. Myristoleoyl-CoA + Glycerol 3-phosphate => Coenzyme A + LPA(14:1(9Z)/0:0); enzyme: Glycerol-3-phosphate acyltransferase 1, mitochondrial (Gpam)
3. Transport: LPA(14:1(9Z)/0:0) [Mitochondrial Outer Membrane] => LPA(14:1(9Z)/0:0) [Endoplasmic Reticulum Membrane]
4. Arachidonyl-CoA + LPA(14:1(9Z)/0:0) => Coenzyme A + PA(14:1(9Z)/20:4(5Z,8Z,11Z,14Z)); enzyme: 1-acyl-sn-glycerol-3-phosphate acyltransferase beta (Agpat2)
5. Water + PA(14:1(9Z)/20:4(5Z,8Z,11Z,14Z)) => DG(14:1(9Z)/20:4(5Z,8Z,11Z,14Z)/0:0) + Phosphate; enzyme: Phosphatidate phosphatase LPIN1 (Lpin1)
6. Docosanoyl-CoA + DG(14:1(9Z)/20:4(5Z,8Z,11Z,14Z)/0:0) => Coenzyme A + TG(14:1(9Z)/20:4(5Z,8Z,11Z,14Z)/22:0); enzyme: Diacylglycerol O-acyltransferase 1 (Dgat1)

Linked pathways
Glycolysis via Dihydroxyacetone phosphate

Proteins
Diacylglycerol O-acyltransferase 1 (Dgat1, Q9Z2A7); Glycerol-3-phosphate acyltransferase 1, mitochondrial (Gpam, Q61586); Phosphatidate phosphatase LPIN1 (Lpin1, Q91ZP3); 1-acyl-sn-glycerol-3-phosphate acyltransferase beta (Agpat2, Q8K3K7); Glycerol-3-phosphate dehydrogenase [NAD(+)], cytoplasmic (Gpd1, P13707)

Metabolites
Arachidonyl-CoA; Coenzyme A; DG(14:1(9Z)/20:4(5Z,8Z,11Z,14Z)/0:0); Dihydroxyacetone phosphate; Docosanoyl-CoA; Glycerol 3-phosphate; Hydrogen Ion; LPA(14:1(9Z)/0:0); Myristoleoyl-CoA; NAD; NADH; PA(14:1(9Z)/20:4(5Z,8Z,11Z,14Z)); Phosphate; TG(14:1(9Z)/20:4(5Z,8Z,11Z,14Z)/22:0); Water

References
PMID 8944226, PMID 3027100, PMID 3755721, PMID 3015943, PMID 11792863, PMID 11138012, PMID 16141072

Pathway: De Novo Triacylglycerol Biosynthesis TG(14:1(9Z)/20:4(5Z,8Z,11Z,14Z)/22:0) (SMP0064669, PW065679)